Naphthalene degradation in Chroococcidiopsis thermalis PCC 7203
Subsystem of KBase model GCF_000317125.1, a genome-scale metabolic model of Chroococcidiopsis thermalis PCC 7203. It holds 4 reactions and 3 genes.
The model file names no subsystems; reactions are grouped by the subsystem or pathway that their identifiers have in BiGG, VMH, KEGG or MetaCyc, so a group may be only a fragment of its pathway.

- Fumarate + 2-Methylnaphthalene -> Naphthyl-2-methyl-succinic acid in the cytosol. rxn04712 (EC 4.1.99.-), encoded by CHRO_RS05295.
- NADH + O2 + 2 H+ + 3-Methylsalicylate -> H2O + NAD + CO2 + 3-Methylcatechol in the cytosol. salicylate,NADH:oxygen oxidoreductase (1-hydroxylating,decarboxylating) (EC 1.14.13.1), encoded by CHRO_RS03780 and CHRO_RS04625.
- NADH + O2 + 2 H+ + m-Cresotic acid -> H2O + NAD + CO2 + 4-Methylcatechol in the cytosol. salicylate,NADH:oxygen oxidoreductase (1-hydroxylating,decarboxylating) (EC 1.14.13.1), encoded by CHRO_RS03780 and CHRO_RS04625.
- NADH + O2 + 2 H+ + 4-Hydroxymethylsalicylate -> H2O + NAD + CO2 + 4-Hydroxymethylcatechol in the cytosol. salicylate,NADH:oxygen oxidoreductase (1-hydroxylating,decarboxylating) (EC 1.14.13.1), encoded by CHRO_RS03780 and CHRO_RS04625.